NeL2_transposed_filled_constrained (YahyaFarooqi/AntiGEM): Threonine and Lysine Metabolism
Organism: Bacillus subtilis subsp. subtilis str. 168
9 reactions and 11 genes.
The model file names no subsystems; reactions are grouped by the subsystem or pathway that their identifiers have in BiGG, VMH, KEGG or MetaCyc, so a group may be only a fragment of its pathway.

1. Aspartate kinase, EC 2.7.2.4
   L-Aspartate + ATP → 4-Phospho-L-aspartate + ADP  (cytosol)
   Genes: dapG [BSU16760] or lysCA [BSU28470] or thrD [BSU03790]

2. Aspartate-semialdehyde dehydrogenase, EC 1.2.1.11
   4-Phospho-L-aspartate + H+ + Nicotinamide adenine dinucleotide phosphate - reduced → L-Aspartate 4-semialdehyde + Nicotinamide adenine dinucleotide phosphate + Phosphate  (cytosol)
   Genes: asd [BSU16750]

3. Dihydrodipicolinate synthase
   L-Aspartate 4-semialdehyde + Pyruvate → 2,3-Dihydrodipicolinate + 2 H2O + H+  (cytosol)
   Genes: dapA [BSU16770]

4. Dihydrodipicolinate reductase (NADPH), EC 1.3.1.26
   2,3-Dihydrodipicolinate + H+ + Nicotinamide adenine dinucleotide phosphate - reduced → Nicotinamide adenine dinucleotide phosphate + 2,3,4,5-Tetrahydrodipicolinate  (cytosol)
   Genes: dapB [BSU22490]

5. Homoserine dehydrogenase (NADPH), EC 1.1.1.3
   L-Aspartate 4-semialdehyde + H+ + Nicotinamide adenine dinucleotide phosphate - reduced → L-Homoserine + Nicotinamide adenine dinucleotide phosphate  (cytosol)
   Genes: hom [BSU32260]

6. Homoserine kinase, EC 2.7.1.39
   ATP + L-Homoserine → ADP + H+ + O-Phospho-L-homoserine  (cytosol)
   Genes: thrB [BSU32240]

7. Threonine synthase, EC 4.2.3.1
   H2O + O-Phospho-L-homoserine → Phosphate + L-Threonine  (cytosol)
   Genes: thrC [BSU32250]

8. Diaminopimelate epimerase, EC 5.1.1.7
   LL-2,6-Diaminoheptanedioate → Meso-2,6-Diaminoheptanedioate  (cytosol)
   Genes: dapF [BSU32170]

9. Diaminopimelate decarboxylase, EC 4.1.1.20
   Meso-2,6-Diaminoheptanedioate + H+ → CO2 + L-Lysine  (cytosol)
   Genes: lysA [BSU23380]

Genes: asd, dapG, lysCA, thrD, lysA, dapF, dapB, dapA, hom, thrB, thrC